Colanic Acid Building Blocks Biosynthesis (SMP0446599)

Organism: Alloprevotella tannerae ATCC 51259
Category: Metabolite Pathway / Metabolic
Propagated by homology from SMP0000967

Summary
The colonic acid building blocks biosynthesis starts with a Beta-D-Glucose undergoing a transport reaction mediated by a glucose PTS permease. The permease phosphorylates the Beta-D-Glucose, producing a Beta-D-Glucose 6-phosphate. This compound can either change to an Alpha-D-Glucose 6-phosphate spontaneously or into a fructose 6-phosphate through a glucose-6-phosphate isomerase. The latter compound can also be present in E.coli through the interaction of D-fructose and a mannose PTS permease which phosphorylate the D-fructose. Fructose 6-phosphate interacts in a reversible reaction with mannose-6-phosphate isomerase in order to produce a Alpha-D-mannose 6-phosphate. This compound can also be present in E.coli through the interaction of Alpha-D-mannose and a mannose PTS permease which phosphorylates the alpha-D-mannose. Alpha-D-mannose 6-phosphate interacts in a reversible reaction with a phosphomannomutase to produce a alpha-D-mannose 1-phosphate. This compound in turn with a hydrogen ion and gtp undergoes a reaction with a mannose-1-phosphate guanylyltransferase, releasing a pyrophosphate and producing a guanosine diphosphate mannose. Guanosine diphosphate mannose interacts with gdp-mannose 4,6-dehydratase releasing a water, and gdp-4-dehydro-6-deoxy-D-mannose. This compound in turn with hydrogen ion and NADPH interact with GDP-L-fucose synthase releasing NADP and producing a GDP-L-fucose. The Alpha-D-Glucose 6-phosphate interacts in a reversible reaction with phosphoglucomutase-1 to produce a alpha-D-glucose 1-phosphate. This in turn with UTP and hydrogen ion interact with UTP--glucose-1-phosphate uridyleltransferase releasing a pyrophosphate and UDP-glucose. UDP-glucose can either interact with galactose-1-phosphate uridylyltransferase to produce a UDP-galactose or in turn with NAD and water interact with UDP-glucose 6-dehydrogenase releasing a NADH and a hydrogen ion and producing a UDP-glucuronate. GDP-L-fucose, UDP-glucose, UDP-galactose and UDP-glucuronate are sugars that need to be activated in the form of nucleotide sugar prior to their assembly into colanic acid, also known as M antigen. Colanic acid is an extracellular polysaccharide which has been linked to a cluster of 19 genes(wca).